# Aminoacyl-tRNA biosynthesis - Shewanella sp. MR-4
KEGG pathway she00970
Organism: Shewanella sp. MR-4 (Prokaryotes > Bacteria > other Gammaproteobacteria > Shewanella)
Derived from the reference map by orthology, which does not show that the pathway is active here.
Class: Genetic Information Processing > Translation

Reactions:
  L-Tyrosine => L-Tyrosyl-tRNA(Tyr). ATP + L-Tyrosine + tRNA(Tyr) <=> AMP + Diphosphate + L-Tyrosyl-tRNA(Tyr) (R02918, EC 6.1.1.1). Catalysed by tyrosyl-tRNA synthetase: Shewmr4_2880.
  L-Alanine => L-Alanyl-tRNA. ATP + L-Alanine + tRNA(Ala) <=> AMP + Diphosphate + L-Alanyl-tRNA (R03038, EC 6.1.1.7). Catalysed by alanyl-tRNA synthetase: Shewmr4_1127.
  L-Arginine => L-Arginyl-tRNA(Arg). ATP + L-Arginine + tRNA(Arg) <=> AMP + Diphosphate + L-Arginyl-tRNA(Arg) (R03646, EC 6.1.1.19). Catalysed by arginyl-tRNA synthetase: Shewmr4_3496.
  L-Asparagine => L-Asparaginyl-tRNA(Asn). ATP + L-Asparagine + tRNA(Asn) <=> AMP + Diphosphate + L-Asparaginyl-tRNA(Asn) (R03648, EC 6.1.1.22). Catalysed by asparaginyl-tRNA synthetase: Shewmr4_2128.
  L-Cysteine => L-Cysteinyl-tRNA(Cys). ATP + L-Cysteine + tRNA(Cys) <=> AMP + Diphosphate + L-Cysteinyl-tRNA(Cys) (R03650, EC 6.1.1.16). Catalysed by cysteinyl-tRNA synthetase: Shewmr4_2498.
  L-Glutamine => Glutaminyl-tRNA. ATP + L-Glutamine + tRNA(Gln) <=> AMP + Diphosphate + Glutaminyl-tRNA (R03652, EC 6.1.1.18). Catalysed by glutaminyl-tRNA synthetase: Shewmr4_2503.
  Glycine => Glycyl-tRNA(Gly). ATP + Glycine + tRNA(Gly) <=> AMP + Diphosphate + Glycyl-tRNA(Gly) (R03654, EC 6.1.1.14). Catalysed by glycyl-tRNA synthetase alpha chain: Shewmr4_0009; glycyl-tRNA synthetase beta chain: Shewmr4_0008.
  L-Histidine => L-Histidyl-tRNA(His). ATP + L-Histidine + tRNA(His) <=> AMP + Diphosphate + L-Histidyl-tRNA(His) (R03655, EC 6.1.1.21). Catalysed by histidyl-tRNA synthetase: Shewmr4_1229.
  L-Isoleucine => L-Isoleucyl-tRNA(Ile). ATP + L-Isoleucine + tRNA(Ile) <=> AMP + Diphosphate + L-Isoleucyl-tRNA(Ile) (R03656, EC 6.1.1.5). Catalysed by isoleucyl-tRNA synthetase: Shewmr4_2957.
  L-Leucine => L-Leucyl-tRNA. ATP + L-Leucine + tRNA(Leu) <=> AMP + Diphosphate + L-Leucyl-tRNA (R03657, EC 6.1.1.4). Catalysed by leucyl-tRNA synthetase: Shewmr4_0997.
  L-Lysine => L-Lysyl-tRNA. ATP + L-Lysine + tRNA(Lys) <=> AMP + Diphosphate + L-Lysyl-tRNA (R03658, EC 6.1.1.6). Catalysed by lysyl-tRNA synthetase, class II: Shewmr4_0827.
  L-Methionine => L-Methionyl-tRNA. ATP + L-Methionine + tRNA(Met) <=> AMP + Diphosphate + L-Methionyl-tRNA (R03659, EC 6.1.1.10). Catalysed by methionyl-tRNA synthetase: Shewmr4_1655.
  L-Methionyl-tRNA + 10-Formyltetrahydrofolate <=> Tetrahydrofolate + N-Formylmethionyl-tRNA (R03940, EC 2.1.2.9). Catalysed by methionyl-tRNA formyltransferase: Shewmr4_0028.
  L-Phenylalanine => L-Phenylalanyl-tRNA(Phe). ATP + L-Phenylalanine + tRNA(Phe) <=> AMP + Diphosphate + L-Phenylalanyl-tRNA(Phe) (R03660, EC 6.1.1.20). Catalysed by phenylalanyl-tRNA synthetase alpha chain: Shewmr4_1808; phenylalanyl-tRNA synthetase beta chain: Shewmr4_1809.
  L-Proline => L-Prolyl-tRNA(Pro). ATP + L-Proline + tRNA(Pro) <=> AMP + Diphosphate + L-Prolyl-tRNA(Pro) (R03661, EC 6.1.1.15). Catalysed by prolyl-tRNA synthetase: Shewmr4_1345.
  L-Serine => L-Seryl-tRNA(Ser). ATP + L-Serine + tRNA(Ser) <=> AMP + Diphosphate + L-Seryl-tRNA(Ser) (R03662, EC 6.1.1.11). Catalysed by seryl-tRNA synthetase: Shewmr4_1967.
  L-Threonine => L-Threonyl-tRNA(Thr). ATP + L-Threonine + tRNA(Thr) <=> AMP + Diphosphate + L-Threonyl-tRNA(Thr) (R03663, EC 6.1.1.3). Catalysed by threonyl-tRNA synthetase: Shewmr4_1955.
  L-Tryptophan => L-Tryptophanyl-tRNA(Trp). ATP + L-Tryptophan + tRNA(Trp) <=> AMP + Diphosphate + L-Tryptophanyl-tRNA(Trp) (R03664, EC 6.1.1.2). Catalysed by tryptophanyl-tRNA synthetase: Shewmr4_3690.
  L-Valine => L-Valyl-tRNA(Val). ATP + L-Valine + tRNA(Val) <=> AMP + Diphosphate + L-Valyl-tRNA(Val) (R03665, EC 6.1.1.9). Catalysed by valyl-tRNA synthetase: Shewmr4_1130.
  L-Aspartate => L-Aspartyl-tRNA(Asp). tRNA(Asp) + L-Aspartate + ATP <=> L-Aspartyl-tRNA(Asp) + Diphosphate + AMP (R05577, EC 6.1.1.12). Catalysed by aspartyl-tRNA synthetase: Shewmr4_1898.
  L-Glutamate => L-Glutamyl-tRNA(Glu). tRNA(Glu) + L-Glutamate + ATP <=> L-Glutamyl-tRNA(Glu) + Diphosphate + AMP (R05578, EC 6.1.1.17). Catalysed by glutamyl-tRNA synthetase: Shewmr4_1365.
  L-Serine => L-Seryl-tRNA(Sec). ATP + L-Serine + tRNA(Sec) <=> AMP + Diphosphate + L-Seryl-tRNA(Sec) (R08218, EC 6.1.1.11). Catalysed by seryl-tRNA synthetase: Shewmr4_1967.
  L-Seryl-tRNA(Sec) => L-Selenocysteinyl-tRNA(Sec). L-Seryl-tRNA(Sec) + Selenophosphoric acid <=> L-Selenocysteinyl-tRNA(Sec) + Orthophosphate (R08219, EC 2.9.1.1). Catalysed by L-seryl-tRNA(Ser) seleniumtransferase: Shewmr4_0106.

Other genes on the map:
  Shewmr4_R0009: tRNA-Ala [K14218]
  Shewmr4_R0073: tRNA-Ala [K14218]
  Shewmr4_R0062: tRNA-Ala [K14218]
  Shewmr4_R0064: tRNA-Ala [K14218]
  Shewmr4_R0020: tRNA-Arg [K14219]
  Shewmr4_R0054: tRNA-Arg [K14219]
  Shewmr4_R0116: tRNA-Arg [K14219]
  Shewmr4_R0043: tRNA-Arg [K14219]
  Shewmr4_R0045: tRNA-Arg [K14219]
  Shewmr4_R0047: tRNA-Arg [K14219]
  Shewmr4_R0049: tRNA-Arg [K14219]
  Shewmr4_R0046: tRNA-Arg [K14219]
  Shewmr4_R0044: tRNA-Arg [K14219]
  Shewmr4_R0098: tRNA-Asn [K14220]
  Shewmr4_R0101: tRNA-Asn [K14220]
  Shewmr4_R0100: tRNA-Asn [K14220]
  Shewmr4_R0102: tRNA-Asn [K14220]
  Shewmr4_R0099: tRNA-Asn [K14220]
  Shewmr4_R0004: tRNA-Asp [K14221]
  Shewmr4_R0104: tRNA-Asp [K14221]
  Shewmr4_R0019: tRNA-Asp [K14221]
  Shewmr4_R0103: tRNA-Asp [K14221]
  Shewmr4_R0083: tRNA-Cys [K14222]
  Shewmr4_R0093: tRNA-Cys [K14222]
  Shewmr4_R0034: tRNA-Gln [K14223]
  Shewmr4_R0038: tRNA-Gln [K14223]
  Shewmr4_R0035: tRNA-Gln [K14223]
  Shewmr4_R0063: tRNA-Glu [K14224]
  Shewmr4_R0067: tRNA-Glu [K14224]
  Shewmr4_R0069: tRNA-Glu [K14224]
  Shewmr4_R0068: tRNA-Glu [K14224]
  Shewmr4_R0065: tRNA-Glu [K14224]
  Shewmr4_R0070: tRNA-Glu [K14224]
  Shewmr4_R0066: tRNA-Glu [K14224]
  Shewmr4_R0024: tRNA-Gly [K14225]
  Shewmr4_R0026: tRNA-Gly [K14225]
  Shewmr4_R0094: tRNA-Gly [K14225]
  Shewmr4_R0025: tRNA-Gly [K14225]
  Shewmr4_R0027: tRNA-Gly [K14225]
  Shewmr4_R0082: tRNA-Gly [K14225]
  Shewmr4_R0014: tRNA-Gly [K14225]
  Shewmr4_R0021: tRNA-His [K14226]
  Shewmr4_R0115: tRNA-His [K14226]
  Shewmr4_R0008: tRNA-Ile [K14227]
  Shewmr4_R0072: tRNA-Ile [K14227]
  Shewmr4_R0039: tRNA-Leu [K14228]
  Shewmr4_R0037: tRNA-Leu [K14228]
  Shewmr4_R0033: tRNA-Leu [K14228]
  Shewmr4_R0128: tRNA-Leu [K14228]
  Shewmr4_R0125: tRNA-Leu [K14228]
  Shewmr4_R0126: tRNA-Leu [K14228]
  Shewmr4_R0084: tRNA-Leu [K14228]
  Shewmr4_R0085: tRNA-Leu [K14228]
  Shewmr4_R0092: tRNA-Leu [K14228]
  Shewmr4_R0107: tRNA-Lys [K14229]
  Shewmr4_R0113: tRNA-Lys [K14229]
  Shewmr4_R0109: tRNA-Lys [K14229]
  Shewmr4_R0108: tRNA-Lys [K14229]
  Shewmr4_R0110: tRNA-Lys [K14229]
  Shewmr4_R0111: tRNA-Lys [K14229]
  Shewmr4_R0112: tRNA-Lys [K14229]
  Shewmr4_R0032: tRNA-Met [K14230]
  Shewmr4_R0036: tRNA-Met [K14230]
  Shewmr4_R0120: tRNA-Met [K14230]
  Shewmr4_R0040: tRNA-Met [K14230]
  Shewmr4_R0076: tRNA-Met [K14230]
  Shewmr4_R0077: tRNA-Met [K14230]
  Shewmr4_R0078: tRNA-Met [K14230]
  Shewmr4_R0079: tRNA-Met [K14230]
  Shewmr4_R0051: tRNA-Phe [K14231]
  Shewmr4_R0124: tRNA-Phe [K14231]
  Shewmr4_R0053: tRNA-Phe [K14231]
  Shewmr4_R0022: tRNA-Pro [K14232]
  Shewmr4_R0023: tRNA-Pro [K14232]
  Shewmr4_R0117: tRNA-Pro [K14232]
  Shewmr4_R0105: tRNA-Pro [K14232]
  Shewmr4_R0080: tRNA-Ser [K14233]
  Shewmr4_R0091: tRNA-Ser [K14233]
  Shewmr4_R0081: tRNA-Ser [K14233]
  Shewmr4_R0042: tRNA-Ser [K14233]
  Shewmr4_R0048: tRNA-Ser [K14233]
  Shewmr4_R0086: tRNA-Ser [K14233]
  Shewmr4_R0133: tRNA-Thr [K14234]
  Shewmr4_R0015: tRNA-Thr [K14234]
  Shewmr4_R0012: tRNA-Thr [K14234]
  Shewmr4_R0050: tRNA-Thr [K14234]
  Shewmr4_R0052: tRNA-Thr [K14234]
  Shewmr4_R0031: tRNA-Trp [K14235]
  Shewmr4_R0013: tRNA-Tyr [K14236]
  Shewmr4_R0096: tRNA-Tyr [K14236]
  Shewmr4_R0095: tRNA-Tyr [K14236]
  Shewmr4_R0097: tRNA-Tyr [K14236]
  Shewmr4_R0056: tRNA-Val [K14237]
  Shewmr4_R0057: tRNA-Val [K14237]
  Shewmr4_R0058: tRNA-Val [K14237]
  Shewmr4_R0060: tRNA-Val [K14237]
  Shewmr4_R0059: tRNA-Val [K14237]
  Shewmr4_R0061: tRNA-Val [K14237]
  Shewmr4_R0089: tRNA-Val [K14237]
  Shewmr4_R0090: tRNA-Val [K14237]
  Shewmr4_R0005: tRNA-Sec [K14238]

Compounds on the reference map, across all species:
L-Glutamate; Glycine; L-Alanine; L-Lysine; L-Aspartate; L-Arginine; L-Glutamine; L-Serine; L-Methionine; L-Tryptophan; L-Phenylalanine; L-Tyrosine; L-Cysteine; Tetrahydrofolate; L-Leucine; L-Histidine; L-Proline; L-Asparagine; L-Valine; L-Threonine; 10-Formyltetrahydrofolate; L-Isoleucine; L-Alanyl-tRNA; O-Phospho-L-serine; L-Lysyl-tRNA; L-Leucyl-tRNA; L-Arginyl-tRNA(Arg); Glutaminyl-tRNA; Glycyl-tRNA(Gly); L-Methionyl-tRNA; L-Seryl-tRNA(Ser); L-Valyl-tRNA(Val); L-Prolyl-tRNA(Pro); L-Tyrosyl-tRNA(Tyr); L-Aspartyl-tRNA(Asp); L-Glutamyl-tRNA(Glu); L-Histidyl-tRNA(His); L-Threonyl-tRNA(Thr); L-Cysteinyl-tRNA(Cys); L-Isoleucyl-tRNA(Ile); N-Formylmethionyl-tRNA; L-Asparaginyl-tRNA(Asn); L-Phenylalanyl-tRNA(Phe); L-Tryptophanyl-tRNA(Trp); L-Glutamyl-tRNA(Gln); L-Aspartyl-tRNA(Asn); L-Seryl-tRNA(Sec); L-Selenocysteinyl-tRNA(Sec); L-Pyrrolysine; O-Phosphoseryl-tRNA(Sec); O-Phosphoseryl-tRNA(Cys); L-Pyrrolysyl-tRNA(Pyl)
